One subsystem of HOT1A3_carveme_annotations_gapfill_model_SEED_model (wosnat/HOT1A3-model), a genome-scale metabolic model of an organism or community that the file does not name: 7 reactions and 9 genes.
The model file names no subsystems; reactions are grouped by the subsystem or pathway that their identifiers have in BiGG, VMH, KEGG or MetaCyc, so a group may be only a fragment of its pathway.

- ATP + Pyruvate + H2CO3 <=> ADP + Phosphate + Oxaloacetate + H+ in the cytosol_0. Pyruvate:carbon-dioxide ligase (ADP-forming) (EC 6.4.1.1), encoded by ACZ81_RS20020.
- NAD + L-Malate <=> NADH + Oxaloacetate + H+ in the cytosol_0. (S)-malate:NAD+ oxidoreductase (EC 1.1.1.299, 1.1.1.37), encoded by ACZ81_RS16730.
- H2O + Acetyl-CoA + Oxaloacetate => CoA + H+ + Citrate in the cytosol_0. acetyl CoA oxaloacetate C acetyltransferase thioester hydrolysing (EC 2.3.3.1, 2.3.3.16, 2.3.3.3), encoded by ACZ81_RS09770.
- Citrate <=> H2O + cis-Aconitate in the cytosol_0. citrate hydro lyase cis aconitate forming (EC 4.2.1.3, 4.2.1.4), encoded by ACZ81_RS01640 or ACZ81_RS03455.
- Isocitrate <=> H2O + cis-Aconitate in the cytosol_0. isocitrate hydro lyase cis aconitate forming (EC 4.2.1.3), encoded by ACZ81_RS01640 or ACZ81_RS03455.
- ATP + CoA + Succinate <=> ADP + Phosphate + Succinyl-CoA in the cytosol_0. Succinate:CoA ligase (ADP-forming) (EC 6.2.1.5), encoded by ACZ81_RS09805 or ACZ81_RS09810.
- L-Malate <=> H2O + Fumarate in the cytosol_0. S malate hydro lyase fumarate forming (EC 4.2.1.2), encoded by ACZ81_RS15485 or ACZ81_RS10130.

Genes: ACZ81_RS20020, ACZ81_RS16730, ACZ81_RS09805, ACZ81_RS09810, ACZ81_RS15485, ACZ81_RS10130, ACZ81_RS01640, ACZ81_RS03455, ACZ81_RS09770

Subsystem: Citrate cycle (TCA cycle)